One subsystem of AGORA2 Staphylococcus epidermidis VCU041, a genome-scale metabolic model of Staphylococcus epidermidis VCU041, version 2.01: 12 reactions and 11 genes.

1. NAD Kinase, EC 2.7.1.23
   ATP + NAD+ => ADP + H+ + NADP+  (cytosol)
   Genes: SEVCU041_RS04630

2. NAD kinase (dTTP), EC 2.7.1.23
   dTTP + NAD+ => dTDP + H+ + NADP+  (cytosol)
   Genes: SEVCU041_RS04630

3. nicotinamide-nucleotide adenylyltransferase, EC 2.7.7.1, 2.7.7.18
   ATP + H+ + NMN => NAD+ + Diphosphate  (cytosol)
   Genes: SEVCU041_RS02355

4. NMN phosphatase, EC 3.1.3.2
   ADP + H+ + NMN => ATP + N-Ribosylnicotinamide  (cytosol)
   Genes: SEVCU041_RS02930

5. Purine-Nucleoside Phosphorylase, EC 2.4.2.-, 2.4.2.1
   phosphate + N-Ribosylnicotinamide <=> H+ + Nicotinamide + alpha-D-Ribose 1-phosphate  (cytosol)
   Genes: SEVCU041_RS08585 or WP_002440540.1

6. nicotinamidase, EC 3.5.1.19
   H2O + Nicotinamide => Nicotinate + Ammonium  (cytosol)
   Genes: SEVCU041_RS08535

7. NAPRTase, EC 2.4.2.11
   H+ + Nicotinate + 5-Phospho-alpha-D-ribose 1-diphosphate => Nicotinate D-ribonucleotide + Diphosphate  (cytosol)
   Genes: EQW00_RS04735 or SEVCU041_RS00520

8. Nicotinate-Nucleotide Adenylyltransferase, EC 2.7.7.1, 2.7.7.18
   ATP + H+ + Nicotinate D-ribonucleotide => Deamino-NAD+ + Diphosphate  (cytosol)
   Genes: 904320.3.2000_4.peg

9. NAD synthase (nh3), EC 6.3.1.5, 6.3.5.1
   ATP + Deamino-NAD+ + Ammonium => AMP + H+ + NAD+ + Diphosphate  (cytosol)
   Genes: 904320.3.2371.peg

10. NAD Synthase (Glutamine-Hydrolysing), EC 6.3.5.1
   ATP + Deamino-NAD+ + L-glutamine + H2O => AMP + L-glutamate + H+ + NAD+ + Diphosphate  (cytosol)
   Genes: purS

11. Nicotinate-nucleotide dimethylbenzimidazole phosphoribosyltransferase, EC 2.4.2.21
   5,6-Dimethylbenzimidazole + Nicotinate D-ribonucleotide => N1-(5-Phospho-alpha-D-ribosyl)-5,6-dimethylbenzimidazole + H+ + Nicotinate  (cytosol)

12. nucleotide phosphatase, EC 2.4.2.1
   H+ + Nicotinate + alpha-D-Ribose 1-phosphate <=> Nicotinate D-ribonucleoside + phosphate  (cytosol)
   Genes: SEVCU041_RS08585 or WP_002440540.1

Genes: SEVCU041_RS04630, 904320.3.2371.peg, purS, EQW00_RS04735, SEVCU041_RS00520, SEVCU041_RS02355, SEVCU041_RS02930, SEVCU041_RS08535, 904320.3.2000_4.peg, SEVCU041_RS08585, WP_002440540.1

Subsystem: NAD metabolism